One subsystem of Escherichia coli W3110 SEED model (ModelSEED/ProjectNotebooks), a genome-scale metabolic model of Escherichia coli str. K-12 substr. W3110: 4 reactions and 4 genes.

1. ATP:D-glucose 6-phosphotransferase, EC 2.7.1.1
   ATP + beta-D-Glucose <-> ADP + beta-D-Glucose 6-phosphate  (cytosol)
   Genes: peg.2324

2. ATP:alpha-D-glucose-1-phosphate adenyltransferase, EC 2.7.7.27
   ATP + Glucose-1-phosphate <-> PPi + ADPglucose  (cytosol)
   Genes: peg.3697

3. UTP:alpha-D-glucose-1-phosphate uridylyltransferase, EC 2.7.7.9
   UTP + Glucose-1-phosphate <-> PPi + UDP-glucose  (cytosol)
   Genes: (peg.1198) or (peg.1978)

4. ATP:D-glucose 6-phosphotransferase, EC 2.7.1.1
   ATP + D-Glucose <-> ADP + D-glucose-6-phosphate  (cytosol)
   Genes: peg.2324

Genes: peg.2324, peg.3697, peg.1198, peg.1978

Subsystem: Sucrose Metabolism